Cardiolipin Biosynthesis CL(22:6(4Z,7Z,10Z,13Z,16Z,19Z)/20:5(5Z,8Z,11Z,14Z,17Z)/22:5(4Z,7Z,10Z,13Z,16Z)/18:4(6Z,9Z,12Z,15Z)) (SMP0338707)

Organism: Mus musculus
Category: Metabolite Pathway / Metabolic

Summary:
Cardiolipin (CL) is an important component of the inner mitochondrial membrane where it constitutes about 20% of the total lipid composition. It is essential for the optimal function of numerous enzymes that are involved in mitochondrial energy metabolism (Wikipedia). Cardiolipin biosynthesis occurs mainly in the mitochondria, but there also exists an alternative synthesis route for CDP-diacylglycerol that takes place in the endoplasmic reticulum. This second route may supplement this pathway. All membrane-localized enzymes are coloured dark green in the image. First, dihydroxyacetone phosphate (or glycerone phosphate) from glycolysis is used by the cytosolic enzyme glycerol-3-phosphate dehydrogenase [NAD(+)] to synthesize sn-glycerol 3-phosphate. Second, the mitochondrial outer membrane enzyme glycerol-3-phosphate acyltransferase esterifies an acyl-group to the sn-1 position of sn-glycerol 3-phosphate to form 1-acyl-sn-glycerol 3-phosphate (lysophosphatidic acid or LPA). Third, the enzyme 1-acyl-sn-glycerol-3-phosphate acyltransferase converts LPA into phosphatidic acid (PA or 1,2-diacyl-sn-glycerol 3-phosphate) by esterifying an acyl-group to the sn-2 position of the glycerol backbone. PA is then transferred to the inner mitochondrial membrane to continue cardiolipin synthesis. Fourth, magnesium-dependent phosphatidate cytidylyltransferase catalyzes the conversion of PA into CDP-diacylglycerol. Fifth, CDP-diacylglycerol--glycerol-3-phosphate 3-phosphatidyltransferase synthesizes phosphatidylglycerophosphate (PGP). Sixth, phosphatidylglycerophosphatase and protein-tyrosine phosphatase dephosphorylates PGP to form phosphatidylglycerol (PG). Last, cardiolipin synthase catalyzes the synthesis of cardiolipin by transferring a phosphatidyl group from a second CDP-diacylglycerol to PG. It requires a divalent metal cation cofactor.

References:
PMID 3027100, PMID 3755721, PMID 3015943, PMID 1721057, PMID 16682971, PMID 16141072